One subsystem of Selaginella_moellendorffii_SEED_model (dengxiao01/model_contorl), a genome-scale metabolic model of Selaginella moellendorffii: 14 reactions and 3 genes.
The model file names no subsystems; reactions are grouped by the subsystem or pathway that their identifiers have in BiGG, VMH, KEGG or MetaCyc, so a group may be only a fragment of its pathway.

- NADP + Pyridoxol <=> NADPH + H+ + Pyridoxal in the cytosol_0. Pyridoxine:NADP+ 4-oxidoreductase (EC 1.1.1.65), encoded by 177176.
- H2O + Pyridoxal phosphate <=> Phosphate + Pyridoxal in the cytosol_0. pyridoxal-5'-phosphate phosphohydrolase (EC 3.1.3.74), encoded by unknown gene.
- ATP + Pyridoxal => ADP + Pyridoxal phosphate + H+ in the cytosol_0. ATP:pyridoxal 5'-phosphotransferase (EC 2.7.1.35), encoded by 170710.
- Pyruvate + PM <=> L-Alanine + Pyridoxal in the cytosol_0. Pyridoxamine:pyruvate aminotransferase (EC 2.6.1.30), encoded by unknown gene.
- NADP + Pyridoxol <=> NADPH + H+ + Pyridoxal in the stroma_0. Pyridoxine:NADP+ 4-oxidoreductase (EC 1.1.1.65), encoded by 177176.
- ATP + Pyridoxal => ADP + Pyridoxal phosphate + H+ in the stroma_0. ATP:pyridoxal 5'-phosphotransferase (EC 2.7.1.35), encoded by 170710.
- ATP + Pyridoxol => ADP + H+ + Pyridoxine phosphate in the cytosol_0. ATP pyridoxine 5 phosphotransferase (EC 2.7.1.-, 2.7.1.35), encoded by 170710.
- O2 + Pyridoxine phosphate => Pyridoxal phosphate + H2O2 in the cytosol_0. Pyridoxine 5-phosphate:oxygen oxidoreductase (deaminating) (EC 1.4.3.5), encoded by 81184.
- ATP + Pyridoxol => ADP + H+ + Pyridoxine phosphate in the stroma_0. ATP pyridoxine 5 phosphotransferase d0 (EC 2.7.1.-, 2.7.1.35), encoded by 170710.
- O2 + Pyridoxine phosphate => Pyridoxal phosphate + H2O2 in the stroma_0. Pyridoxine 5-phosphate:oxygen oxidoreductase (deaminating) (EC 1.4.3.5), encoded by 81184.
- ATP + PM => ADP + H+ + Pyridoxamine phosphate in the cytosol_0. ATP:pyridoxal 5'-phosphotransferase (EC 2.7.1.35), encoded by 170710.
- H2O + O2 + Pyridoxamine phosphate => NH3 + Pyridoxal phosphate + H2O2 in the cytosol_0. Pyridoxamine-5'-phosphate:oxygen oxidoreductase (deaminating) (EC 1.4.3.5), encoded by 81184.
- ATP + PM => ADP + H+ + Pyridoxamine phosphate in the stroma_0. ATP:pyridoxal 5'-phosphotransferase (EC 2.7.1.35), encoded by 170710.
- H2O + O2 + Pyridoxamine phosphate => NH3 + Pyridoxal phosphate + H2O2 in the stroma_0. Pyridoxamine-5'-phosphate:oxygen oxidoreductase (deaminating) (EC 1.4.3.5), encoded by 81184.

Subsystem: Vitamin B6 metabolism